One subsystem of MEint1953Balanced (celawson87/reverseEcology), a genome-scale metabolic model of an organism or community that the file does not name: 4 reactions and 4 genes.

1. LL-2,6-Diaminoheptanedioate 2-epimerase, EC 5.1.1.7
   LL-2,6-Diaminopimelate <-> meso-2,6-Diaminopimelate  (cytoplasm)
   Genes: kb|g.236103.CDS.1991

2. meso-2,6-Diaminoheptanedioate carboxy-lyase, EC 4.1.1.20
   H+ + meso-2,6-Diaminopimelate -> CO2 + L-Lysine  (cytoplasm)
   Genes: kb|g.236103.CDS.1255

3. Succinyl-CoA:2,3,4,5-tetrahydropyridine-2,6-dicarboxylate, EC 2.3.1.117
   H2O + Succinyl-CoA + tetrahydrodipicolinate -> CoA + N-Succinyl-L-2-amino-6-oxopimelate  (cytoplasm)
   Genes: kb|g.236103.CDS.1996

4. N-Succinyl-L-2,6-diaminoheptanedioate:2-ocoglytarate, EC 2.6.1.17
   2-Oxoglutarate + N-Succinyl-L-2,6-diaminopimelate <-> L-Glutamate + N-Succinyl-L-2-amino-6-oxopimelate  (cytoplasm)
   Genes: kb|g.236103.CDS.1993

Subsystem: Lysine Biosynthesis DAP Pathway